AGORA2 Escherichia coli 2845350: Propanoate metabolism
Organism: Escherichia coli 2845350
17 reactions and 30 genes.

1. 2-Hydroxybutyrate:NAD+ Oxidoreductase (2HBO), EC 1.1.1.27
   2-Hydroxybutyrate + Nicotinamide adenine dinucleotide <-> 2-Oxobutanoate + proton + Nicotinamide adenine dinucleotide - reduced  (cytosol)
   Genes: EC2845350_RS21075

2. 2-Oxobutanoate formate lyase (OBTFL), EC 2.3.1.54
   2-Oxobutanoate + Coenzyme A -> Formate + Propanoyl-CoA  (cytosol)
   Genes: (EC2845350_RS22910 or EC2845350_RS18680 or EC2845350_RS05720) or EC2845350_RS18680

3. 2-Methylcitrate Synthase (MCITS), EC 2.3.3.5
   Water + Oxaloacetate + Propanoyl-CoA -> 2-methylcitrate(3-) + Coenzyme A + proton  (cytosol)
   Genes: (EC2845350_RS02480 or WP_001719749.1) or EC2845350_RS23165

4. 2-methylcitrate dehydratase (MCITD), EC 4.2.1.79
   2-methylcitrate(3-) -> (Z)-but-2-ene-1,2,3-tricarboxylate + Water  (cytosol)
   Genes: EC2845350_RS02485 or WP_001399961.1

5. 2-methylisocitrate dehydratase (MICITD), EC 4.2.1.99
   (Z)-but-2-ene-1,2,3-tricarboxylate + Water -> (2S,3R)-3-hydroxybutane-1,2,3-tricarboxylate  (cytosol)

6. methylisocitrate lyase (MCITL2), EC 4.1.3.30
   (2S,3R)-3-hydroxybutane-1,2,3-tricarboxylate <-> Pyruvate + Succinate  (cytosol)
   Genes: WP_000052168.1 or EC2845350_RS02475

7. Malonyl CoA pyruvate carboxytransferase (MALCOAPYRCT)
   Malonyl-CoA + Pyruvate <-> Acetyl-CoA + Oxaloacetate  (cytosol)
   Genes: WP_001431370.1 or EC2845350_RS24425

8. S 2 Methyl 3 oxopropanoyl CoA pyruvate carboxyltransferase (PYRCT)
   (S)-methylmalonyl-CoA(5-) + Pyruvate <-> Oxaloacetate + Propanoyl-CoA  (cytosol)
   Genes: WP_001431370.1 or EC2845350_RS24425

9. Propanoyl-CoA:acetyl-CoA C-acyltransferase (PPCOACAT)
   choloyl-CoA(4-) + Propanoyl-CoA <-> 3alpha,7alpha,12alpha-trihydroxy-24-oxo-5beta-cholestan-26-oyl-CoA(4-) + Coenzyme A  (cytosol)
   Genes: WP_001404681.1 or EC2845350_RS02525

10. Phosphate acetyltransferase (PTA2), EC 2.3.1.8
   hydrogenphosphate + Propanoyl-CoA -> Coenzyme A + Propanoyl phosphate  (cytosol)
   Genes: WP_001394544.1 or EC2845350_RS13920

11. Propionate kinase (PPAKr), EC 2.7.2.1
   ADP + Propanoyl phosphate <-> ATP + Propionate  (cytosol)
   Genes: EC2845350_RS13915 or WP_001400712.1

12. Acetate Coenzyme A Ligase (ADP-Forming) (ACCOAL), EC 6.2.1.13
   ATP + Coenzyme A + Propionate -> ADP + hydrogenphosphate + Propanoyl-CoA  (cytosol)
   Genes: (EC2845350_RS23480 or WP_000078239.1) and (EC2845350_RS02490 or WP_001399962.1)

13. Acetyl Coenzyme A Synthase (Propionate) (ACS2), EC 6.2.1.17
   ATP + Coenzyme A + Propionate -> AMP + Propanoyl-CoA + Diphosphate  (cytosol)
   Genes: EC2845350_RS02490 or WP_001399962.1

14. 3-Hydroxypropionate Dehydrogenase (3HPPD), EC 1.1.1.59
   3-hydroxypropionate + Nicotinamide adenine dinucleotide <-> proton + 3-oxopropanoate + Nicotinamide adenine dinucleotide - reduced  (cytosol)
   Genes: EC2845350_RS09880

15. 3-Oxopropanoate:NADP+ oxidoreductase (decarboxylating, CoA-acetylating) (MMSAD5)
   Coenzyme A + 3-oxopropanoate + Nicotinamide adenine dinucleotide phosphate <-> proton + Malonyl-CoA + Nicotinamide adenine dinucleotide phosphate - reduced  (cytosol)
   Genes: WP_000799956.1 or EC2845350_RS20220

16. Acetoacetyl Coenzyme A:Acetate Coa-Transferase (AACOAT), EC 6.2.1.16
   Acetoacetate + ATP + Coenzyme A -> Acetoacetyl-CoA + AMP + Diphosphate  (cytosol)
   Genes: (EC2845350_RS11095 or WP_001295492.1) and unknown gene

17. Methylmalonyl-CoA mutase (MMM2r), EC 5.4.99.2
   Succinyl-CoA <-> (R)-methylmalonyl-CoA(5-)  (cytosol)
   Genes: WP_001400970.1 or EC2845350_RS16880